One subsystem of 1437008.3 (emmamglass/PATHGENN), a genome-scale metabolic model of Streptococcus pyogenes STAB1102: 64 reactions and 47 genes.
The model file names no subsystems; reactions are grouped by the subsystem or pathway that their identifiers have in BiGG, VMH, KEGG or MetaCyc, so a group may be only a fragment of its pathway.
The model names genes by KEGG entries, such as spyh:L897_04265. These are probably homologs, not this organism's own genes.

- NADP + Hydracrylic acid <=> NADPH + 3-Oxopropanoate + H+ in the cytosol. 3-Hydroxypropionate:Nadp+ Oxidoreductase (EC 1.1.1.-, 1.1.1.298), encoded by spyh:L897_04265.
- UppppU + H2O => UTP + UMP + H+ in the cytosol. P1,P4-Bis(5'-Uridyl)-Tetraphosphate Uridylohydrolase (EC 3.6.1.17), encoded by abi:Aboo_0905.
- UTP + Cytidine <=> UDP + CMP + H+ in the cytosol. UTP:cytidine 5'-phosphotransferase (EC 2.7.1.48), encoded by spy:SPy_1368.
- UTP + Uridine <=> UDP + H+ + UMP in the cytosol. UTP:uridine 5'-phosphotransferase (EC 2.7.1.48), encoded by spy:SPy_1368.
- ATP + H+ + UMP <=> ADP + UDP in the cytosol. Ump Kinase (EC 2.7.4.14, 2.7.4.22, 2.7.4.4), encoded by spy:SPy_0462 or stz:SPYALAB49_000647.
- H2O + UMP => Uridine + Phosphate in the cytosol. Rxnqt-4150 (EC 3.1.3.5), encoded by bcir:C2I06_22655 or bih:BIP78_1623 or spj:MGAS2096_Spy0749 or paee:R70331_06225.
- ITP + Uridine <=> H+ + IDP + UMP in the cytosol. ITP:uridine 5'-phosphotransferase (EC 2.7.1.48), encoded by spy:SPy_1368.
- ITP + Cytidine <=> CMP + H+ + IDP in the cytosol. ITP:cytidine 5'-phosphotransferase (EC 2.7.1.48), encoded by spy:SPy_1368.
- Uridine + dUTP <=> H+ + UMP + dUDP in the cytosol. dUTP:uridine 5'-phosphotransferase (EC 2.7.1.48), encoded by spy:SPy_1368.
- dGTP + Uridine <=> H+ + UMP + dGDP in the cytosol. dGTP:uridine 5'-phosphotransferase (EC 2.7.1.48), encoded by spy:SPy_1368.
- GTP + Uridine <=> GDP + H+ + UMP in the cytosol. GTP:uridine 5'-phosphotransferase (EC 2.7.1.48), encoded by spy:SPy_1368.
- Uridine + dCTP <=> H+ + UMP + dCDP in the cytosol. dCTP:uridine 5'-phosphotransferase (EC 2.7.1.48), encoded by spy:SPy_1368.
- Uridine + TTP <=> H+ + UMP + dTDP in the cytosol. dTTP:uridine 5'-phosphotransferase (EC 2.7.1.48), encoded by spy:SPy_1368.
- ATP + Uridine <=> ADP + H+ + UMP in the cytosol. ATP:uridine 5'-phosphotransferase (EC 2.7.1.48), encoded by spy:SPy_1368.
- dATP + Uridine <=> H+ + UMP + dADP in the cytosol. dATP:uridine 5'-phosphotransferase (EC 2.7.1.48), encoded by spy:SPy_1368.
- dATP + Cytidine <=> CMP + H+ + dADP in the cytosol. dATP:cytidine 5'-phosphotransferase (EC 2.7.1.48), encoded by spy:SPy_1368.
- ATP + H+ + dTMP <=> dTDP + ADP in the cytosol. Thymidylate Kinase (EC 2.7.4.12, 2.7.4.13, 2.7.4.9), encoded by stz:SPYALAB49_000361.
- TTP + Cytidine <=> CMP + H+ + dTDP in the cytosol. dTTP:cytidine 5'-phosphotransferase (EC 2.7.1.48), encoded by spy:SPy_1368.
- ATP + dTDP <=> ADP + TTP in the cytosol. Dtdp Phosphotransferase (EC 2.7.4.6), encoded by spg:SpyM3_0584.
- CDP + trdrd <=> dCDP + H2O + trdox in the cytosol. 2'-Deoxycytidine diphosphate:oxidized-thioredoxin 2'-oxidoreductase (EC 1.17.4.1), encoded by spb:M28_Spy1116 or spy:SPy_0425 or abi:Aboo_1160 or jpo:G7058_09485 or spg:SpyM3_0303 or spyh:L897_05605.
- ATP + H+ + dCMP <=> ADP + dCDP in the cytosol. Cytidylate Kinase (EC 2.7.4.14, 2.7.4.25), encoded by stz:SPYALAB49_000647.
- dCTP + Cytidine <=> CMP + H+ + dCDP in the cytosol. dCTP:cytidine 5'-phosphotransferase (EC 2.7.1.48), encoded by spy:SPy_1368.
- ATP + dCDP <=> ADP + dCTP in the cytosol. Dcdp Phosphotransferase (EC 2.7.4.6), encoded by spg:SpyM3_0584.
- CTP + trdrd <=> H2O + dCTP + trdox in the cytosol. 2'-Deoxyuridine 5'-Triphosphate:Oxydized-Thioredoxin 2'-Oxidoreductase (EC 1.17.4.2), encoded by cace:CACET_c36640.
- trdox + NADPH + H+ <=> trdrd + NADP in the cytosol. Thioredoxin Reductase (Nadph) (EC 1.6.4.5, 1.8.1.9), encoded by sphz:E3D81_00260 or git:C6V83_10585 or taci:TDSAC_0959 or spm:spyM18_1666 or bprc:D521_1445.
- UDP + trdrd <=> dUDP + H2O + trdox in the cytosol. 2'-Deoxyuridine 5'-diphosphate:oxidized-thioredoxin (EC 1.17.4.1), encoded by spb:M28_Spy1116 or spy:SPy_0425 or abi:Aboo_1160 or jpo:G7058_09485 or spg:SpyM3_0303 or spyh:L897_05605.
- ATP + H+ + dUMP <=> ADP + dUDP in the cytosol. ATP:dUMP phosphotransferase (EC 2.7.4.4, 2.7.4.9), encoded by stz:SPYALAB49_000361.
- dUTP + Cytidine <=> CMP + H+ + dUDP in the cytosol. dUTP:cytidine 5'-phosphotransferase (EC 2.7.1.48), encoded by spy:SPy_1368.
- ATP + dUDP <=> ADP + dUTP in the cytosol. Dudp Phosphotransferase (EC 2.7.4.6), encoded by spg:SpyM3_0584.
- dUTP + H2O => dUMP + PPi + 2 H+ in the cytosol. Dutp Pyrophosphatase (EC 3.6.1.19, 3.6.1.23), encoded by ntr:B0W44_04475 or spy:SPy_0235 or soz:Spy49_0298.
- Deoxyuridine + ATP <=> ADP + H+ + dUMP in the cytosol. ATP:deoxyuridine 5'-phosphotransferase (EC 2.7.1.21), encoded by spm:spyM18_1100.
- H2O + dUMP => Phosphate + Deoxyuridine in the cytosol. 5'-Nucleotidase (Dump) (EC 3.1.3.5), encoded by bcir:C2I06_22655 or bih:BIP78_1623 or spj:MGAS2096_Spy0749 or paee:R70331_06225.
- Phosphate + Deoxyuridine <=> Uracil + deoxyribose-1-phosphate in the cytosol. deoxyuridine:orthophosphate 2-deoxy-D-ribosyltransferase (EC 2.4.2.1, 2.4.2.23, 2.4.2.3), encoded by spa:M6_Spy0716 or spy:SPy_1869 or psyt:DSAG12_03462 or stz:SPYALAB49_000724.
- Uracil + PRPP => PPi + H+ + UMP in the cytosol. UMP diphosphorylase (EC 2.4.2.9), encoded by spy:SPy_0392 or spz:M5005_Spy0639.
- Phosphate + Uridine <=> Uracil + Ribose 1-phosphate in the cytosol. Uridine:Phosphate Alpha-D-Ribosyltransferase (EC 2.4.2.2, 2.4.2.3), encoded by spy:SPy_1869 or psyt:DSAG12_03462.
- H2O + H+ + Deoxycytidine <=> NH3 + Deoxyuridine in the cytosol. Deoxycytidine aminohydrolase (EC 3.5.4.14, 3.5.4.5), encoded by sagp:V193_04415 or spm:spyM18_1181.
- 5-10-Methylenetetrahydrofolate + dUMP => Dihydrofolate + dTMP in the cytosol. 5,10-Methylenetetrahydrofolate:dUMP C-methyltransferase (EC 2.1.1.45), encoded by sph:MGAS10270_Spy0746.
- Thymidine + ATP <=> dTMP + ADP + H+ in the cytosol. ATP:thymidine 5'-phosphotransferase (EC 2.7.1.21), encoded by spm:spyM18_1100.
- H2O + dTMP => Phosphate + Thymidine in the cytosol. 5'-nucleotidase (dTMP) (EC 3.1.3.35, 3.1.3.5), encoded by bcir:C2I06_22655 or bih:BIP78_1623 or spj:MGAS2096_Spy0749 or paee:R70331_06225.
- H2O + H+ + dCMP <=> NH3 + dUMP in the cytosol. Dcmp Aminohydrolase (EC 3.5.4.12), encoded by spy:SPy_1823.
- UTP + trdrd <=> H2O + dUTP + trdox in the cytosol. 2'-Deoxyuridine 5'-Triphosphate:Oxydized-Thioredoxin 2'-Oxidoreductase (EC 1.17.4.2), encoded by cace:CACET_c36640.
- dGTP + Cytidine <=> CMP + H+ + dGDP in the cytosol. dGTP:cytidine 5'-phosphotransferase (EC 2.7.1.48), encoded by spy:SPy_1368.
- H2O + H+ + Cytidine <=> NH3 + Uridine in the cytosol. Cytidine Deaminase (EC 3.5.4.5), encoded by sagp:V193_04415 or spm:spyM18_1181.
- H2O + ATP + L-Glutamine + UTP => ADP + Phosphate + L-Glutamate + CTP + 2 H+ in the cytosol. CTP synthase (EC 6.3.4.2), encoded by spy:SPy_1894.
- ATP + CDP <=> ADP + CTP in the cytosol. ATP:CDP phosphotransferase (EC 2.7.4.6), encoded by spg:SpyM3_0584.
- ATP + NH3 + UTP => ADP + Phosphate + CTP + 2 H+ in the cytosol. Utp:Ammonia Ligase (Adp-Forming) (EC 6.3.4.2), encoded by spy:SPy_1894.
- ATP + UDP <=> ADP + UTP in the cytosol. ATP:UDP phosphotransferase (EC 2.7.4.6), encoded by spg:SpyM3_0584.
- dCMP + H2O => Deoxycytidine + Phosphate in the cytosol. 5'-Nucleotidase (Dcmp) (EC 3.1.3.-, 3.1.3.5), encoded by bcir:C2I06_22655 or bih:BIP78_1623 or spj:MGAS2096_Spy0749 or paee:R70331_06225.
- 2',3'-Cyclic UMP + H2O <=> 3'-UMP + H+ in the cytosol. 2',3'-Cyclic UMP 3'-nucleotidohydrolase (EC 3.1.4.16), encoded by bcir:C2I06_22655.
- H2O + 3'-UMP => Phosphate + Uridine in the cytosol. 3'-nucleotidase (3'-UMP) (EC 3.1.3.6), encoded by bcir:C2I06_22655.
- H2O + CMP => Cytidine + Phosphate in the cytosol. Cytidine-5'-Monophosphate Phosphohydrolase (EC 3.1.3.5, 3.1.3.91), encoded by bcir:C2I06_22655 or bih:BIP78_1623 or spj:MGAS2096_Spy0749 or paee:R70331_06225.
- ATP + Cytidine <=> ADP + CMP + H+ in the cytosol. ATP:cytidine 5'-phosphotransferase (EC 2.7.1.-, 2.7.1.213, 2.7.1.48), encoded by spy:SPy_1368.
- GTP + Cytidine <=> GDP + CMP + H+ in the cytosol. GTP:cytidine 5'-phosphotransferase (EC 2.7.1.-, 2.7.1.48), encoded by spy:SPy_1368.
- 2',3'-Cyclic CMP + H2O <=> 3'-CMP + H+ in the cytosol. 2',3'-Cyclic CMP 3'-nucleotidohydrolase (EC 3.1.4.16), encoded by bcir:C2I06_22655.
- H2O + 3'-CMP => Phosphate + Cytidine in the cytosol. 3'-nucleotidase (3'-cMP) (EC 3.1.3.6), encoded by bcir:C2I06_22655.
- ATP + CMP + H+ <=> ADP + CDP in the cytosol. Cytidylate Kinase (EC 2.7.4.14, 2.7.4.25), encoded by stz:SPYALAB49_000647.
- H2O + 2 ATP + L-Glutamine + H2CO3 => Carbamoylphosphate + 2 ADP + Phosphate + L-Glutamate + 2 H+ in the cytosol. CARBPSYN-RXN (EC 6.3.5.5), encoded by spy:SPy_0833 or stg:MGAS15252_0671 or haxi:HAALTHF_04080n.
- L-Aspartate + Carbamoylphosphate => Phosphate + H+ + N-Carbamoyl-L-aspartate in the cytosol. ASPCARBTRANS-RXN (EC 2.1.3.2), encoded by spy:SPy_0832.
- N-Carbamoyl-L-aspartate + H+ <=> H2O + S-Dihydroorotate in the cytosol. Dihydroorotase (EC 3.5.2.3), encoded by stz:SPYALAB49_000736.
- S-Dihydroorotate + NAD <=> Orotate + NADH + H+ in the cytosol. (S)-Dihydroorotate:Nad+ Oxidoreductase (EC 1.3.1.14, 1.3.3.2), encoded by cki:Calkr_1374.
- PPi + H+ + Orotidylic acid <=> PRPP + Orotate in the cytosol. OPRT (EC 2.4.2.10), encoded by spm:spyM18_0960.
- O2 + S-Dihydroorotate => H2O2 + Orotate in the cytosol. Dihydroorotate Dehydrogenase (Ambiguous) (EC 1.3.3.1, 1.3.98.1), encoded by spi:MGAS10750_Spy1273.
- Orotidylic acid + H+ => CO2 + UMP in the cytosol. ODCase (EC 4.1.1.23), encoded by spg:SpyM3_0616.
- 2'-Deoxy-5-hydroxymethylcytidine-5'-diphosphate + ATP <=> 2'-Deoxy-5-hydroxymethylcytidine-5'-triphosphate + ADP in the cytosol. Atp:2'-Deoxy-5-Hydroxymethylcytidine-5'-Diphosphate Phosphotransferase (EC 2.7.4.6), encoded by spg:SpyM3_0584.

Genes: spyh:L897_04265, abi:Aboo_0905, sphz:E3D81_00260, git:C6V83_10585, taci:TDSAC_0959, spm:spyM18_1666, bprc:D521_1445, ntr:B0W44_04475, spy:SPy_0235, soz:Spy49_0298, spb:M28_Spy1116, spy:SPy_0425, abi:Aboo_1160, jpo:G7058_09485, spg:SpyM3_0303, spyh:L897_05605, spm:spyM18_1100, spy:SPy_0462, stz:SPYALAB49_000647, bcir:C2I06_22655, bih:BIP78_1623, spj:MGAS2096_Spy0749, paee:R70331_06225, stz:SPYALAB49_000361, spa:M6_Spy0716, spy:SPy_1869, psyt:DSAG12_03462, stz:SPYALAB49_000724, spy:SPy_0833, stg:MGAS15252_0671, haxi:HAALTHF_04080n, spy:SPy_1368, spy:SPy_0392, spz:M5005_Spy0639, spg:SpyM3_0616, sph:MGAS10270_Spy0746, spy:SPy_1894, spg:SpyM3_0584, spy:SPy_1823, cki:Calkr_1374, spm:spyM18_0960, spi:MGAS10750_Spy1273, sagp:V193_04415, spm:spyM18_1181, cace:CACET_c36640, stz:SPYALAB49_000736, spy:SPy_0832

Subsystem: Pyrimidine metabolism